One subsystem of ecModel_batch (SysBioChalmers/EnzymeConstrained_humanModels), a genome-scale metabolic model of Homo sapiens: 541 reactions and 55 genes (part 2 of 4).

140. PVSitr
   pravastatin [cytosol] => pravastatin [endoplasmic reticulum]

141. PVSitr (reversible)
   pravastatin [endoplasmic reticulum] => pravastatin [cytosol]

142. conversion of pravastatin to 3-alpha-5-beta-dihydroxy pravastatin in entercoytes (No1)
   H+ [endoplasmic reticulum] + 2 NADPH [endoplasmic reticulum] + 2 O2 [endoplasmic reticulum] + pravastatin [endoplasmic reticulum] + 4.3573e-05 prot_P08684 [extracellular] => 2 H2O [endoplasmic reticulum] + 2 NADP+ [endoplasmic reticulum] + 3'-alpha,5'beta-dihydroxy-pravastatin / 3'-alpha5'beta6'beta-trihydroxy pravastatin [endoplasmic reticulum]
   Genes: CYP3A4

143. oxidation of pravastatin to 3-hydroxy pravastatin in hepatocytes (arm)
   H+ + NADPH + O2 + pravastatin => pmet_3HPVShc  (endoplasmic reticulum)
   Genes: CYP3A4 or CYP4F2 or CYP4F3

144. oxidation of pravastatin to 3-hydroxy pravastatin in hepatocytes (No1)
   2.1786e-05 prot_P08684 [extracellular] + pmet_3HPVShc [endoplasmic reticulum] => H2O [endoplasmic reticulum] + NADP+ [endoplasmic reticulum] + 3'-S-hydroxy-pravastatin [endoplasmic reticulum]
   Genes: CYP3A4

145. oxidation of pravastatin to 3-hydroxy pravastatin in hepatocytes (No2)
   0.0006065 prot_P78329 [extracellular] + pmet_3HPVShc [endoplasmic reticulum] => H2O [endoplasmic reticulum] + NADP+ [endoplasmic reticulum] + 3'-S-hydroxy-pravastatin [endoplasmic reticulum]
   Genes: CYP4F2

146. oxidation of pravastatin to 3-hydroxy pravastatin in hepatocytes (No3)
   9.1075e-06 prot_Q08477 [extracellular] + pmet_3HPVShc [endoplasmic reticulum] => H2O [endoplasmic reticulum] + NADP+ [endoplasmic reticulum] + 3'-S-hydroxy-pravastatin [endoplasmic reticulum]
   Genes: CYP4F3

147. oxidation of pravastatin to desacyl pravastatin in hepatocytes (No1)
   6 H+ [endoplasmic reticulum] + NADPH [endoplasmic reticulum] + 5 SAH [endoplasmic reticulum] + pravastatin [endoplasmic reticulum] + 2.1786e-05 prot_P08684 [extracellular] => 2 H2O [endoplasmic reticulum] + NADP+ [endoplasmic reticulum] + 5 SAM [endoplasmic reticulum] + desacyl dehydro-pravastatin [endoplasmic reticulum]
   Genes: CYP3A4

148. DSPVSitr
   desacyl dehydro-pravastatin [endoplasmic reticulum] => desacyl dehydro-pravastatin [cytosol]

149. efflux of desacyl dehydro-pravastatin into bile
   ATP [cytosol] + H2O [cytosol] + desacyl dehydro-pravastatin [cytosol] => ADP [cytosol] + H+ [cytosol] + Pi [cytosol] + desacyl dehydro-pravastatin [extracellular]
   Genes: ABCC2 or ABCB11 or ABCG2

150. DSPVSitr (reversible)
   desacyl dehydro-pravastatin [cytosol] => desacyl dehydro-pravastatin [endoplasmic reticulum]

151. formation of triol metabolite of pravastatin in hepatocytes (No1)
   2 H+ [endoplasmic reticulum] + 2 NADPH [endoplasmic reticulum] + 2 O2 [endoplasmic reticulum] + pravastatin [endoplasmic reticulum] + 4.3573e-05 prot_P08684 [extracellular] => H2O2 [endoplasmic reticulum] + 2 NADP+ [endoplasmic reticulum] + triol metabolite of pravastatin [endoplasmic reticulum]
   Genes: CYP3A4

152. oxidation of triol metabolite to 3-keto-5,6,-dihydroxy-pravastatin in hepatocytes (No1)
   H+ [endoplasmic reticulum] + NADPH [endoplasmic reticulum] + O2 [endoplasmic reticulum] + triol metabolite of pravastatin [endoplasmic reticulum] + 2.1786e-05 prot_P08684 [extracellular] => 2 H2O [endoplasmic reticulum] + NADP+ [endoplasmic reticulum] + 3-keto-5,6,-dihydroxy-pravastatin [endoplasmic reticulum]
   Genes: CYP3A4

153. efflux of pitavastatin by BCRP from the enterocytes into lumen
   ATP [cytosol] + H2O [cytosol] + pitavastatin [cytosol] => ADP [cytosol] + H+ [cytosol] + Pi [cytosol] + pitavastatin [extracellular]
   Genes: ABCG2

154. PTVSTitr
   pitavastatin [cytosol] => pitavastatin [endoplasmic reticulum]

155. PTVSTitr (reversible)
   pitavastatin [endoplasmic reticulum] => pitavastatin [cytosol]

156. glucuronidation of pitavastatin in hepatocytes (arm)
   2 UDP-glucuronate + pitavastatin => pmet_PTVSTGLUChc  (endoplasmic reticulum)
   Genes: UGT1A6 or UGT2B7 or UGT1A1 or UGT1A3 or UGT1A4

157. glucuronidation of pitavastatin in hepatocytes (No1)
   1.9399e-07 prot_P19224 [extracellular] + pmet_PTVSTGLUChc [endoplasmic reticulum] => 2 UDP [endoplasmic reticulum] + pitavastatin-glucuronide [endoplasmic reticulum]
   Genes: UGT1A6

158. spontaneous conversion of glucuronide to lactone form of pitavastatin in hepatocytes
   pitavastatin-glucuronide => 2 glucuronate + pitavastatin-lactone  (endoplasmic reticulum)

159. hydrolysis of latone to free acid form of pitavastatin in hepatocytes (No1)
   2 H2O [endoplasmic reticulum] + pitavastatin-lactone [endoplasmic reticulum] + 2.2011e-08 prot_Q15166 [extracellular] => 2 H+ [endoplasmic reticulum] + pitavastatin [endoplasmic reticulum]
   Genes: PON3

160. oxidation of pitavastatin to pitavastatin-M13 in hepatocytes (arm)
   H+ + NADPH + 2 O2 + pitavastatin => pmet_PTVSTM13hr  (endoplasmic reticulum)
   Genes: CYP2C9 or CYP2C8

161. oxidation of pitavastatin to pitavastatin-M13 in hepatocytes (No1)
   1.177e-05 prot_P11712 [extracellular] + pmet_PTVSTM13hr [endoplasmic reticulum] => H2O2 [endoplasmic reticulum] + NADP+ [endoplasmic reticulum] + pitavastatin-M13 [endoplasmic reticulum]
   Genes: CYP2C9

162. oxidation of pitavastatin to pitavastatin-M13 in hepatocytes (No2)
   2.1786e-05 prot_P10632 [extracellular] + pmet_PTVSTM13hr [endoplasmic reticulum] => H2O2 [endoplasmic reticulum] + NADP+ [endoplasmic reticulum] + pitavastatin-M13 [endoplasmic reticulum]
   Genes: CYP2C8

163. oxidation of pitavastatin to pitavastatin-M3 in hepatocytes (No1)
   O2 [endoplasmic reticulum] + pitavastatin [endoplasmic reticulum] + 0.0022222 prot_P08684 [extracellular] => 2 H2O [endoplasmic reticulum] + pitavastatin-M3 [endoplasmic reticulum]
   Genes: CYP3A4

164. PTVSTM3itr (reversible)
   pitavastatin-M3 [endoplasmic reticulum] => pitavastatin-M3 [cytosol]

165. efflux of pitavastatin-M3 into bile
   ATP [cytosol] + H2O [cytosol] + pitavastatin-M3 [cytosol] => ADP [cytosol] + H+ [cytosol] + Pi [cytosol] + pitavastatin-M3 [extracellular]
   Genes: ABCG2

166. PTVSTM3itr
   pitavastatin-M3 [cytosol] => pitavastatin-M3 [endoplasmic reticulum]

167. glucuronidation of pitavastatin in hepatocytes (No2)
   1.9399e-07 prot_P16662 [extracellular] + pmet_PTVSTGLUChc [endoplasmic reticulum] => 2 UDP [endoplasmic reticulum] + pitavastatin-glucuronide [endoplasmic reticulum]
   Genes: UGT2B7

168. glucuronidation of pitavastatin in hepatocytes (No3)
   1.9399e-07 prot_P22309 [extracellular] + pmet_PTVSTGLUChc [endoplasmic reticulum] => 2 UDP [endoplasmic reticulum] + pitavastatin-glucuronide [endoplasmic reticulum]
   Genes: UGT1A1

169. glucuronidation of pitavastatin in hepatocytes (No4)
   1.9399e-07 prot_P35503 [extracellular] + pmet_PTVSTGLUChc [endoplasmic reticulum] => 2 UDP [endoplasmic reticulum] + pitavastatin-glucuronide [endoplasmic reticulum]
   Genes: UGT1A3

170. glucuronidation of pitavastatin in hepatocytes (No5)
   1.9399e-07 prot_P22310 [extracellular] + pmet_PTVSTGLUChc [endoplasmic reticulum] => 2 UDP [endoplasmic reticulum] + pitavastatin-glucuronide [endoplasmic reticulum]
   Genes: UGT1A4

171. oxidation of fluvastatin to 5-hydroxy-fluvastatin in hepatocytes (arm)
   H+ + NADPH + O2 + fluvastatin => pmet_5OHFVShc  (endoplasmic reticulum)
   Genes: CYP2D6 or CYP2C9 or CYP2C8 or CYP3A4

172. oxidation of fluvastatin to 5-hydroxy-fluvastatin in hepatocytes (No1)
   2.1786e-05 prot_P10635 [extracellular] + pmet_5OHFVShc [endoplasmic reticulum] => H2O [endoplasmic reticulum] + NADP+ [endoplasmic reticulum] + 5-hydroxy-fluvastatin [endoplasmic reticulum]
   Genes: CYP2D6

173. oxidation of fluvastatin to 5-hydroxy-fluvastatin in hepatocytes (No2)
   1.177e-05 prot_P11712 [extracellular] + pmet_5OHFVShc [endoplasmic reticulum] => H2O [endoplasmic reticulum] + NADP+ [endoplasmic reticulum] + 5-hydroxy-fluvastatin [endoplasmic reticulum]
   Genes: CYP2C9

174. oxidation of fluvastatin to 5-hydroxy-fluvastatin in hepatocytes (No3)
   2.1786e-05 prot_P10632 [extracellular] + pmet_5OHFVShc [endoplasmic reticulum] => H2O [endoplasmic reticulum] + NADP+ [endoplasmic reticulum] + 5-hydroxy-fluvastatin [endoplasmic reticulum]
   Genes: CYP2C8

175. oxidation of fluvastatin to 5-hydroxy-fluvastatin in hepatocytes (No4)
   2.1786e-05 prot_P08684 [extracellular] + pmet_5OHFVShc [endoplasmic reticulum] => H2O [endoplasmic reticulum] + NADP+ [endoplasmic reticulum] + 5-hydroxy-fluvastatin [endoplasmic reticulum]
   Genes: CYP3A4

176. oxidation of fluvastatin to 6-hydroxy-fluvastatin in hepatocytes (No1)
   H+ [endoplasmic reticulum] + NADPH [endoplasmic reticulum] + O2 [endoplasmic reticulum] + fluvastatin [endoplasmic reticulum] + 1.177e-05 prot_P11712 [extracellular] => H2O [endoplasmic reticulum] + NADP+ [endoplasmic reticulum] + 6-hydroxy-fluvastatin [endoplasmic reticulum]
   Genes: CYP2C9

177. oxidation of fluvastatin to N-desisopropyl-fluvastatin in hepatocytes (No1)
   4 H+ [endoplasmic reticulum] + NADPH [endoplasmic reticulum] + O2 [endoplasmic reticulum] + 3 SAH [endoplasmic reticulum] + fluvastatin [endoplasmic reticulum] + 1.177e-05 prot_P11712 [extracellular] => H2O2 [endoplasmic reticulum] + NADP+ [endoplasmic reticulum] + 3 SAM [endoplasmic reticulum] + N-desisopropyl-fluvastatin [endoplasmic reticulum]
   Genes: CYP2C9

178. formation of deoxy-fluvastatin-dinor (arm)
   CoA + H2O + NAD+ + fluvastatin => pmet_DEOXFVShc  (peroxisome)
   Genes: ACAA1 or EHHADH or HSD17B4 or ACOX1

179. formation of deoxy-fluvastatin-dinor (No1)
   1.8769e-05 prot_P09110 [extracellular] + pmet_DEOXFVShc [peroxisome] => acetyl-CoA [peroxisome] + H+ [peroxisome] + H2O2 [peroxisome] + NADH [peroxisome] + deoxy-fluvastatin-dinor [peroxisome]
   Genes: ACAA1

180. formation of deoxy-fluvastatin-dinor (No2)
   1.5288e-07 prot_Q08426 [extracellular] + pmet_DEOXFVShc [peroxisome] => acetyl-CoA [peroxisome] + H+ [peroxisome] + H2O2 [peroxisome] + NADH [peroxisome] + deoxy-fluvastatin-dinor [peroxisome]
   Genes: EHHADH

181. formation of deoxy-fluvastatin-dinor (No3)
   1.4172e-06 prot_P51659 [extracellular] + pmet_DEOXFVShc [peroxisome] => acetyl-CoA [peroxisome] + H+ [peroxisome] + H2O2 [peroxisome] + NADH [peroxisome] + deoxy-fluvastatin-dinor [peroxisome]
   Genes: HSD17B4

182. formation of deoxy-fluvastatin-dinor (No4)
   12.8601 prot_Q15067 [extracellular] + pmet_DEOXFVShc [peroxisome] => acetyl-CoA [peroxisome] + H+ [peroxisome] + H2O2 [peroxisome] + NADH [peroxisome] + deoxy-fluvastatin-dinor [peroxisome]
   Genes: ACOX1

183. efflux of cerivastatin by P-gp or BCRP from the enterocytes into lumen (arm)
   ATP + H2O + cerivastatin => pmet_CRVSATPtu  (cytosol)
   Genes: ABCB1 or ABCG2

184. efflux of cerivastatin by P-gp or BCRP from the enterocytes into lumen (No1)
   9.4162e-05 prot_P08183 [extracellular] + pmet_CRVSATPtu [cytosol] => ADP [cytosol] + H+ [cytosol] + Pi [cytosol] + cerivastatin [extracellular]
   Genes: ABCB1

185. efflux of cerivastatin by P-gp or BCRP from the enterocytes into lumen (No2)
   9.4162e-05 prot_Q9UNQ0 [extracellular] + pmet_CRVSATPtu [cytosol] => ADP [cytosol] + H+ [cytosol] + Pi [cytosol] + cerivastatin [extracellular]
   Genes: ABCG2

186. demethylation of cerivastatin to M1 in hepatocytes (arm)
   2 H+ + NADPH + O2 + SAH + cerivastatin => pmet_CRVSM1hc  (endoplasmic reticulum)
   Genes: CYP2C8 or CYP3A4

187. demethylation of cerivastatin to M1 in hepatocytes (No1)
   2.1786e-05 prot_P10632 [extracellular] + pmet_CRVSM1hc [endoplasmic reticulum] => H2O2 [endoplasmic reticulum] + NADP+ [endoplasmic reticulum] + SAM [endoplasmic reticulum] + cerivastatin-M1 [endoplasmic reticulum]
   Genes: CYP2C8

188. hydroxylation of cerivastatin-M1 to M24 in hepatocytes (arm)
   H+ + NADPH + O2 + cerivastatin-M1 => pmet_CRVS1M24hc  (endoplasmic reticulum)
   Genes: CYP2C8 or CYP3A4

189. hydroxylation of cerivastatin-M1 to M24 in hepatocytes (No1)
   2.1786e-05 prot_P10632 [extracellular] + pmet_CRVS1M24hc [endoplasmic reticulum] => H2O [endoplasmic reticulum] + NADP+ [endoplasmic reticulum] + cerivastatin-M24 [endoplasmic reticulum]
   Genes: CYP2C8

190. hydroxylation of cerivastatin-M1 to M24 in hepatocytes (No2)
   2.1786e-05 prot_P08684 [extracellular] + pmet_CRVS1M24hc [endoplasmic reticulum] => H2O [endoplasmic reticulum] + NADP+ [endoplasmic reticulum] + cerivastatin-M24 [endoplasmic reticulum]
   Genes: CYP3A4

191. glucuronidation of cerivastatin-M1 (arm)
   UDP-glucuronate + cerivastatin-M1 => pmet_CVM1GLUChc  (endoplasmic reticulum)
   Genes: UGT1A1 or UGT1A3

192. glucuronidation of cerivastatin-M1 (No1)
   1.9399e-07 prot_P22309 [extracellular] + pmet_CVM1GLUChc [endoplasmic reticulum] => H+ [endoplasmic reticulum] + UDP [endoplasmic reticulum] + cerivastatin-M1-glucuronide [endoplasmic reticulum]
   Genes: UGT1A1

193. beta-glucuronidase of cerivastatin-M1-glucuronide to M1 form (No1)
   H2O [endoplasmic reticulum] + cerivastatin-M1-glucuronide [endoplasmic reticulum] + 1.0064e-06 prot_P08236 [extracellular] => glucuronate [endoplasmic reticulum] + cerivastatin-M1 [endoplasmic reticulum]
   Genes: GUSB

194. glucuronidation of cerivastatin-M1 (No2)
   1.9399e-07 prot_P35503 [extracellular] + pmet_CVM1GLUChc [endoplasmic reticulum] => H+ [endoplasmic reticulum] + UDP [endoplasmic reticulum] + cerivastatin-M1-glucuronide [endoplasmic reticulum]
   Genes: UGT1A3

195. demethylation of cerivastatin to M1 in hepatocytes (No2)
   2.1786e-05 prot_P08684 [extracellular] + pmet_CRVSM1hc [endoplasmic reticulum] => H2O2 [endoplasmic reticulum] + NADP+ [endoplasmic reticulum] + SAM [endoplasmic reticulum] + cerivastatin-M1 [endoplasmic reticulum]
   Genes: CYP3A4

196. hydroxylation of cerivastatin to M23 in hepatocytes (No1)
   H+ [endoplasmic reticulum] + NADPH [endoplasmic reticulum] + O2 [endoplasmic reticulum] + cerivastatin [endoplasmic reticulum] + 2.1786e-05 prot_P10632 [extracellular] => H2O [endoplasmic reticulum] + NADP+ [endoplasmic reticulum] + cerivastatin-M23 [endoplasmic reticulum]
   Genes: CYP2C8

197. demethylation of cerivastatin-M23 to M24 in hepatocytes (arm)
   2 H+ + NADPH + O2 + SAH + cerivastatin-M23 => pmet_CRVS23M24hc  (endoplasmic reticulum)
   Genes: CYP2C8 or CYP3A4

198. demethylation of cerivastatin-M23 to M24 in hepatocytes (No1)
   2.1786e-05 prot_P10632 [extracellular] + pmet_CRVS23M24hc [endoplasmic reticulum] => H2O2 [endoplasmic reticulum] + NADP+ [endoplasmic reticulum] + SAM [endoplasmic reticulum] + cerivastatin-M24 [endoplasmic reticulum]
   Genes: CYP2C8

199. demethylation of cerivastatin-M23 to M24 in hepatocytes (No2)
   2.1786e-05 prot_P08684 [extracellular] + pmet_CRVS23M24hc [endoplasmic reticulum] => H2O2 [endoplasmic reticulum] + NADP+ [endoplasmic reticulum] + SAM [endoplasmic reticulum] + cerivastatin-M24 [endoplasmic reticulum]
   Genes: CYP3A4

200. glucuronidation of cerivastatin-M23 (arm)
   UDP-glucuronate + cerivastatin-M23 => pmet_CVM23GLUChc  (endoplasmic reticulum)
   Genes: UGT1A1 or UGT1A3

201. glucuronidation of cerivastatin-M23 (No1)
   1.9399e-07 prot_P22309 [extracellular] + pmet_CVM23GLUChc [endoplasmic reticulum] => H+ [endoplasmic reticulum] + UDP [endoplasmic reticulum] + cerivastatin-M23-glucuronide [endoplasmic reticulum]
   Genes: UGT1A1

202. beta-glucuronidase of cerivastatin-M23-glucuronide to M23 form (No1)
   H2O [endoplasmic reticulum] + cerivastatin-M23-glucuronide [endoplasmic reticulum] + 1.0064e-06 prot_P08236 [extracellular] => glucuronate [endoplasmic reticulum] + cerivastatin-M23 [endoplasmic reticulum]
   Genes: GUSB

203. glucuronidation of cerivastatin-M23 (No2)
   1.9399e-07 prot_P35503 [extracellular] + pmet_CVM23GLUChc [endoplasmic reticulum] => H+ [endoplasmic reticulum] + UDP [endoplasmic reticulum] + cerivastatin-M23-glucuronide [endoplasmic reticulum]
   Genes: UGT1A3

204. conversion of lactone to acid form of atorvastatin in hepatocytes (No1)
   H2O [cytosol] + atorvastatin-lactone [cytosol] + 2.2011e-08 prot_Q15166 [extracellular] => H+ [cytosol] + atorvastatin-acid [cytosol]
   Genes: PON3

205. efflux of atorvastatin acid by P-gp from the enterocytes into lumen (No1)
   ATP [cytosol] + H2O [cytosol] + atorvastatin-acid [cytosol] + 9.4162e-05 prot_P08183 [extracellular] => ADP [cytosol] + H+ [cytosol] + Pi [cytosol] + atorvastatin-acid [extracellular]
   Genes: ABCB1

206. efflux of atorvastatin lactone by P-gp from the enterocytes into lumen (No1)
   ATP [cytosol] + H2O [cytosol] + atorvastatin-lactone [cytosol] + 9.4162e-05 prot_P08183 [extracellular] => ADP [cytosol] + H+ [cytosol] + Pi [cytosol] + atorvastatin-lactone [extracellular]
   Genes: ABCB1

207. oxidation of atorvastatin acid to 2-hydroxy-atorvastatin-acid in hepatocytes (arm)
   H+ + NADPH + O2 + atorvastatin-acid => pmet_2HATVACIDOXDhc  (endoplasmic reticulum)
   Genes: CYP3A5 or CYP2C8 or CYP3A4

208. oxidation of atorvastatin acid to 2-hydroxy-atorvastatin-acid in hepatocytes (No1)
   2.1786e-05 prot_P20815 [extracellular] + pmet_2HATVACIDOXDhc [endoplasmic reticulum] => H2O [endoplasmic reticulum] + NADP+ [endoplasmic reticulum] + 2-hydroxy-atorvastatin-acid / ortho-hydroxy-atorvastatin acid [endoplasmic reticulum]
   Genes: CYP3A5

209. glucuronidation of 2-hydroxy-atorvastatin-acid in hepatocytes (arm)
   UDP-glucuronate + 2-hydroxy-atorvastatin-acid / ortho-hydroxy-atorvastatin acid => pmet_2HATVACIDGLUChr  (endoplasmic reticulum)
   Genes: UGT1A3 or UGT1A4

210. glucuronidation of 2-hydroxy-atorvastatin-acid in hepatocytes (No1)
   1.9399e-07 prot_P35503 [extracellular] + pmet_2HATVACIDGLUChr [endoplasmic reticulum] => UDP [endoplasmic reticulum] + 2-hydroxy-atorvastatin-acyl-glucuronide [endoplasmic reticulum]
   Genes: UGT1A3

211. 2HATVACIDGLUCitr
   2-hydroxy-atorvastatin-acyl-glucuronide [endoplasmic reticulum] => 2-hydroxy-atorvastatin-acyl-glucuronide [cytosol]

212. 2HATVACIDGLUCitr (reversible)
   2-hydroxy-atorvastatin-acyl-glucuronide [cytosol] => 2-hydroxy-atorvastatin-acyl-glucuronide [endoplasmic reticulum]

213. efflux of 2-hydroxy-atorvastatin-acyl-glucuronide into bile (arm)
   ATP + H2O + 2-hydroxy-atorvastatin-acyl-glucuronide => pmet_2HATVACIDGLUCteb  (cytosol)
   Genes: ABCC2 or ABCB1

214. efflux of 2-hydroxy-atorvastatin-acyl-glucuronide into bile (No1)
   9.4162e-05 prot_Q92887 [extracellular] + pmet_2HATVACIDGLUCteb [cytosol] => ADP [cytosol] + H+ [cytosol] + Pi [cytosol] + 2-hydroxy-atorvastatin-acyl-glucuronide [extracellular]
   Genes: ABCC2

215. efflux of 2-hydroxy-atorvastatin-acyl-glucuronide into bile (No2)
   9.4162e-05 prot_P08183 [extracellular] + pmet_2HATVACIDGLUCteb [cytosol] => ADP [cytosol] + H+ [cytosol] + Pi [cytosol] + 2-hydroxy-atorvastatin-acyl-glucuronide [extracellular]
   Genes: ABCB1

216. glucuronidation of 2-hydroxy-atorvastatin-acid in hepatocytes (No2)
   1.9399e-07 prot_P22310 [extracellular] + pmet_2HATVACIDGLUChr [endoplasmic reticulum] => UDP [endoplasmic reticulum] + 2-hydroxy-atorvastatin-acyl-glucuronide [endoplasmic reticulum]
   Genes: UGT1A4

217. oxidation of atorvastatin acid to 2-hydroxy-atorvastatin-acid in hepatocytes (No2)
   2.1786e-05 prot_P10632 [extracellular] + pmet_2HATVACIDOXDhc [endoplasmic reticulum] => H2O [endoplasmic reticulum] + NADP+ [endoplasmic reticulum] + 2-hydroxy-atorvastatin-acid / ortho-hydroxy-atorvastatin acid [endoplasmic reticulum]
   Genes: CYP2C8

218. oxidation of atorvastatin acid to 2-hydroxy-atorvastatin-acid in hepatocytes (No3)
   2.1786e-05 prot_P08684 [extracellular] + pmet_2HATVACIDOXDhc [endoplasmic reticulum] => H2O [endoplasmic reticulum] + NADP+ [endoplasmic reticulum] + 2-hydroxy-atorvastatin-acid / ortho-hydroxy-atorvastatin acid [endoplasmic reticulum]
   Genes: CYP3A4

219. oxidation of atorvastatin acid to 4-hydroxy-atorvastatin-acid in hepatocytes (arm)
   H+ + NADPH + O2 + atorvastatin-acid => pmet_4HATVACIDOXDhc  (endoplasmic reticulum)
   Genes: CYP3A5 or CYP2C8 or CYP3A4

220. oxidation of atorvastatin acid to 4-hydroxy-atorvastatin-acid in hepatocytes (No1)
   2.1786e-05 prot_P20815 [extracellular] + pmet_4HATVACIDOXDhc [endoplasmic reticulum] => H2O [endoplasmic reticulum] + NADP+ [endoplasmic reticulum] + 4-hydroxy-atorvastatin-acid / para-hydroxy-atorvastatin acid [endoplasmic reticulum]
   Genes: CYP3A5

221. oxidation of atorvastatin acid to 4-hydroxy-atorvastatin-acid in hepatocytes (No2)
   2.1786e-05 prot_P10632 [extracellular] + pmet_4HATVACIDOXDhc [endoplasmic reticulum] => H2O [endoplasmic reticulum] + NADP+ [endoplasmic reticulum] + 4-hydroxy-atorvastatin-acid / para-hydroxy-atorvastatin acid [endoplasmic reticulum]
   Genes: CYP2C8

222. oxidation of atorvastatin acid to 4-hydroxy-atorvastatin-acid in hepatocytes (No3)
   2.1786e-05 prot_P08684 [extracellular] + pmet_4HATVACIDOXDhc [endoplasmic reticulum] => H2O [endoplasmic reticulum] + NADP+ [endoplasmic reticulum] + 4-hydroxy-atorvastatin-acid / para-hydroxy-atorvastatin acid [endoplasmic reticulum]
   Genes: CYP3A4

223. glucuronidation of atorvastatin to atorvastatin acyl glucuronide (G2) in hepatocytes (arm)
   UDP-glucuronate + atorvastatin-acid => pmet_ATVACYLGLUChc  (endoplasmic reticulum)
   Genes: UGT2B7 or UGT1A1 or ENSG00000242366 or UGT1A3 or UGT1A4

224. glucuronidation of atorvastatin to atorvastatin acyl glucuronide (G2) in hepatocytes (No1)
   1.9399e-07 prot_P16662 [extracellular] + pmet_ATVACYLGLUChc [endoplasmic reticulum] => UDP [endoplasmic reticulum] + atorvastatin-acyl-glucuronide / G2 [endoplasmic reticulum]
   Genes: UGT2B7

225. spontaneous conversion of glucuronide (G2) to lactone form of atorvastatin
   atorvastatin-acyl-glucuronide / G2 => glucuronate + atorvastatin-lactone  (endoplasmic reticulum)

226. oxidation of atorvastatin lactone to 2-hydroxy-atorvastatin-lactone in hepatocytes (arm)
   H+ + NADPH + O2 + atorvastatin-lactone => pmet_2HATVLACOXDhc  (endoplasmic reticulum)
   Genes: CYP3A5 or CYP3A4

227. oxidation of atorvastatin lactone to 2-hydroxy-atorvastatin-lactone in hepatocytes (No1)
   2.1786e-05 prot_P20815 [extracellular] + pmet_2HATVLACOXDhc [endoplasmic reticulum] => H2O [endoplasmic reticulum] + NADP+ [endoplasmic reticulum] + 2-hydroxy-atorvastatin-lactone / ortho-hydroxy-atorvastatin lactone [endoplasmic reticulum]
   Genes: CYP3A5

228. glucuronidation of 2-hydroxy-atorvastatin-lactone in hepatocytes (arm)
   UDP-glucuronate + 2-hydroxy-atorvastatin-lactone / ortho-hydroxy-atorvastatin lactone => pmet_2HATVLACGLUChr  (endoplasmic reticulum)
   Genes: UGT1A3 or UGT1A4

229. glucuronidation of 2-hydroxy-atorvastatin-lactone in hepatocytes (No1)
   1.9399e-07 prot_P35503 [extracellular] + pmet_2HATVLACGLUChr [endoplasmic reticulum] => H+ [endoplasmic reticulum] + UDP [endoplasmic reticulum] + 2-hydroxy-atorvastatin-lactone-glucuronide [endoplasmic reticulum]
   Genes: UGT1A3

230. 2HATVLACGLUCitr
   2-hydroxy-atorvastatin-lactone-glucuronide [endoplasmic reticulum] => 2-hydroxy-atorvastatin-lactone-glucuronide [cytosol]

231. 2HATVLACGLUCitr (reversible)
   2-hydroxy-atorvastatin-lactone-glucuronide [cytosol] => 2-hydroxy-atorvastatin-lactone-glucuronide [endoplasmic reticulum]

232. efflux of 2-hydroxy-atorvastatin-lactone-glucuronide into bile (arm)
   ATP + H2O + 2-hydroxy-atorvastatin-lactone-glucuronide => pmet_2HATVLACGLUCteb  (cytosol)
   Genes: ABCC2 or ABCB1

233. efflux of 2-hydroxy-atorvastatin-lactone-glucuronide into bile (No1)
   9.4162e-05 prot_Q92887 [extracellular] + pmet_2HATVLACGLUCteb [cytosol] => ADP [cytosol] + H+ [cytosol] + Pi [cytosol] + 2-hydroxy-atorvastatin-lactone-glucuronide [extracellular]
   Genes: ABCC2

234. efflux of 2-hydroxy-atorvastatin-lactone-glucuronide into bile (No2)
   9.4162e-05 prot_P08183 [extracellular] + pmet_2HATVLACGLUCteb [cytosol] => ADP [cytosol] + H+ [cytosol] + Pi [cytosol] + 2-hydroxy-atorvastatin-lactone-glucuronide [extracellular]
   Genes: ABCB1

235. glucuronidation of 2-hydroxy-atorvastatin-lactone in hepatocytes (No2)
   1.9399e-07 prot_P22310 [extracellular] + pmet_2HATVLACGLUChr [endoplasmic reticulum] => H+ [endoplasmic reticulum] + UDP [endoplasmic reticulum] + 2-hydroxy-atorvastatin-lactone-glucuronide [endoplasmic reticulum]
   Genes: UGT1A4

236. oxidation of atorvastatin lactone to 2-hydroxy-atorvastatin-lactone in hepatocytes (No2)
   2.1786e-05 prot_P08684 [extracellular] + pmet_2HATVLACOXDhc [endoplasmic reticulum] => H2O [endoplasmic reticulum] + NADP+ [endoplasmic reticulum] + 2-hydroxy-atorvastatin-lactone / ortho-hydroxy-atorvastatin lactone [endoplasmic reticulum]
   Genes: CYP3A4

237. oxidation of atorvastatin lactone to 4-hydroxy-atorvastatin-lactone in hepatocytes (arm)
   H+ + NADPH + O2 + atorvastatin-lactone => pmet_4HATVLACOXDhc  (endoplasmic reticulum)
   Genes: CYP3A5 or CYP3A4

238. oxidation of atorvastatin lactone to 4-hydroxy-atorvastatin-lactone in hepatocytes (No1)
   2.1786e-05 prot_P20815 [extracellular] + pmet_4HATVLACOXDhc [endoplasmic reticulum] => H2O [endoplasmic reticulum] + NADP+ [endoplasmic reticulum] + 4-hydroxy-atorvastatin-lactone / para-hydroxy-atorvastatin lactone [endoplasmic reticulum]
   Genes: CYP3A5

239. oxidation of atorvastatin lactone to 4-hydroxy-atorvastatin-lactone in hepatocytes (No2)
   2.1786e-05 prot_P08684 [extracellular] + pmet_4HATVLACOXDhc [endoplasmic reticulum] => H2O [endoplasmic reticulum] + NADP+ [endoplasmic reticulum] + 4-hydroxy-atorvastatin-lactone / para-hydroxy-atorvastatin lactone [endoplasmic reticulum]
   Genes: CYP3A4

240. glucuronidation of atorvastatin lactone to atorvastain lactone ether glucuronide (G3) in hepatocytes (arm)
   UDP-glucuronate + atorvastatin-lactone => pmet_ATVLACGLCURhc  (endoplasmic reticulum)
   Genes: UGT2B7 or UGT1A1 or ENSG00000242366 or UGT1A3 or UGT1A4

241. glucuronidation of atorvastatin lactone to atorvastain lactone ether glucuronide (G3) in hepatocytes (No1)
   1.9399e-07 prot_P16662 [extracellular] + pmet_ATVLACGLCURhc [endoplasmic reticulum] => H+ [endoplasmic reticulum] + UDP [endoplasmic reticulum] + atorvastatin-lactone-ether-glucuronide / G3 [endoplasmic reticulum]
   Genes: UGT2B7

242. glucuronidation of atorvastatin lactone to atorvastain lactone ether glucuronide (G3) in hepatocytes (No2)
   1.9399e-07 prot_P22309 [extracellular] + pmet_ATVLACGLCURhc [endoplasmic reticulum] => H+ [endoplasmic reticulum] + UDP [endoplasmic reticulum] + atorvastatin-lactone-ether-glucuronide / G3 [endoplasmic reticulum]
   Genes: UGT1A1

243. glucuronidation of atorvastatin lactone to atorvastain lactone ether glucuronide (G3) in hepatocytes (No3)
   1.9399e-07 prot_Q9HAW9 [extracellular] + pmet_ATVLACGLCURhc [endoplasmic reticulum] => H+ [endoplasmic reticulum] + UDP [endoplasmic reticulum] + atorvastatin-lactone-ether-glucuronide / G3 [endoplasmic reticulum]
   Genes: ENSG00000242366

244. glucuronidation of atorvastatin lactone to atorvastain lactone ether glucuronide (G3) in hepatocytes (No4)
   1.9399e-07 prot_P35503 [extracellular] + pmet_ATVLACGLCURhc [endoplasmic reticulum] => H+ [endoplasmic reticulum] + UDP [endoplasmic reticulum] + atorvastatin-lactone-ether-glucuronide / G3 [endoplasmic reticulum]
   Genes: UGT1A3

245. glucuronidation of atorvastatin lactone to atorvastain lactone ether glucuronide (G3) in hepatocytes (No5)
   1.9399e-07 prot_P22310 [extracellular] + pmet_ATVLACGLCURhc [endoplasmic reticulum] => H+ [endoplasmic reticulum] + UDP [endoplasmic reticulum] + atorvastatin-lactone-ether-glucuronide / G3 [endoplasmic reticulum]
   Genes: UGT1A4

246. glucuronidation of atorvastatin to atorvastatin acyl glucuronide (G2) in hepatocytes (No2)
   1.9399e-07 prot_P22309 [extracellular] + pmet_ATVACYLGLUChc [endoplasmic reticulum] => UDP [endoplasmic reticulum] + atorvastatin-acyl-glucuronide / G2 [endoplasmic reticulum]
   Genes: UGT1A1

247. glucuronidation of atorvastatin to atorvastatin acyl glucuronide (G2) in hepatocytes (No3)
   1.9399e-07 prot_Q9HAW9 [extracellular] + pmet_ATVACYLGLUChc [endoplasmic reticulum] => UDP [endoplasmic reticulum] + atorvastatin-acyl-glucuronide / G2 [endoplasmic reticulum]
   Genes: ENSG00000242366

248. glucuronidation of atorvastatin to atorvastatin acyl glucuronide (G2) in hepatocytes (No4)
   1.9399e-07 prot_P35503 [extracellular] + pmet_ATVACYLGLUChc [endoplasmic reticulum] => UDP [endoplasmic reticulum] + atorvastatin-acyl-glucuronide / G2 [endoplasmic reticulum]
   Genes: UGT1A3

249. glucuronidation of atorvastatin to atorvastatin acyl glucuronide (G2) in hepatocytes (No5)
   1.9399e-07 prot_P22310 [extracellular] + pmet_ATVACYLGLUChc [endoplasmic reticulum] => UDP [endoplasmic reticulum] + atorvastatin-acyl-glucuronide / G2 [endoplasmic reticulum]
   Genes: UGT1A4

250. glucuronidation of atorvastatin to atorvastatin ether glucuronide (G1) in hepatocytes (arm)
   2 UDP-glucuronate + atorvastatin-acid => pmet_ATVETHGLUChc  (endoplasmic reticulum)
   Genes: UGT1A9 or UGT1A3 or UGT1A4

251. glucuronidation of atorvastatin to atorvastatin ether glucuronide (G1) in hepatocytes (No1)
   1.9399e-07 prot_O60656 [extracellular] + pmet_ATVETHGLUChc [endoplasmic reticulum] => 2 H+ [endoplasmic reticulum] + 2 UDP [endoplasmic reticulum] + atorvastatin-ether-glucuronide -G1 [endoplasmic reticulum]
   Genes: UGT1A9

252. glucuronidation of atorvastatin to atorvastatin ether glucuronide (G1) in hepatocytes (No2)
   1.9399e-07 prot_P35503 [extracellular] + pmet_ATVETHGLUChc [endoplasmic reticulum] => 2 H+ [endoplasmic reticulum] + 2 UDP [endoplasmic reticulum] + atorvastatin-ether-glucuronide -G1 [endoplasmic reticulum]
   Genes: UGT1A3

253. glucuronidation of atorvastatin to atorvastatin ether glucuronide (G1) in hepatocytes (No3)
   1.9399e-07 prot_P22310 [extracellular] + pmet_ATVETHGLUChc [endoplasmic reticulum] => 2 H+ [endoplasmic reticulum] + 2 UDP [endoplasmic reticulum] + atorvastatin-ether-glucuronide -G1 [endoplasmic reticulum]
   Genes: UGT1A4

254. conversion of 4-hydroxy-atorvastatin-lactone to its acid form in hepatocytes (No1)
   H2O [cytosol] + 4-hydroxy-atorvastatin-lactone / para-hydroxy-atorvastatin lactone [cytosol] + 2.2011e-08 prot_Q15166 [extracellular] => H+ [cytosol] + 4-hydroxy-atorvastatin-acid / para-hydroxy-atorvastatin acid [cytosol]
   Genes: PON3

255. efflux of 4-hydroxy-atorvastatin-acid into bile (arm)
   ATP + H2O + 4-hydroxy-atorvastatin-acid / para-hydroxy-atorvastatin acid => pmet_4HATVACIDteb  (cytosol)
   Genes: ABCC2 or ABCB1

256. efflux of 4-hydroxy-atorvastatin-acid into bile (No1)
   9.4162e-05 prot_Q92887 [extracellular] + pmet_4HATVACIDteb [cytosol] => ADP [cytosol] + H+ [cytosol] + Pi [cytosol] + 4-hydroxy-atorvastatin-acid / para-hydroxy-atorvastatin acid [extracellular]
   Genes: ABCC2

257. efflux of 4-hydroxy-atorvastatin-acid into bile (No2)
   9.4162e-05 prot_P08183 [extracellular] + pmet_4HATVACIDteb [cytosol] => ADP [cytosol] + H+ [cytosol] + Pi [cytosol] + 4-hydroxy-atorvastatin-acid / para-hydroxy-atorvastatin acid [extracellular]
   Genes: ABCB1

258. efflux of 4-hydroxy-atorvastatin-lactone into bile (arm)
   ATP + H2O + 4-hydroxy-atorvastatin-lactone / para-hydroxy-atorvastatin lactone => pmet_4HATVLACteb  (cytosol)
   Genes: ABCC2 or ABCB1

259. efflux of 4-hydroxy-atorvastatin-lactone into bile (No1)
   9.4162e-05 prot_Q92887 [extracellular] + pmet_4HATVLACteb [cytosol] => ADP [cytosol] + H+ [cytosol] + Pi [cytosol] + 4-hydroxy-atorvastatin-lactone / para-hydroxy-atorvastatin lactone [extracellular]
   Genes: ABCC2

Subsystem: Drug metabolism